Starch and sucrose metabolism in Lysinibacillus fusiformis ZB2
Subsystem of AGORA2 Lysinibacillus fusiformis ZB2, a genome-scale metabolic model of Lysinibacillus fusiformis ZB2, version 2.01. It holds 3 reactions and 5 genes.
Reactions are grouped by the subsystem they have in other AGORA2 strains.

reaction | equation | compartment | EC | gene rule | PMID
G16BPS: 3 phospho D glyceroyl phosphate alpha D glucose 1 phosphate 6 phosphotransferase | 3-Phospho-D-glyceroyl phosphate + D-Glucose 1-phosphate ⇌ 3-Phospho-D-glycerate + Alpha-D-Glucose 1,6-bisphosphate | cytoplasm | - | g.25748.CDS.2097 | -
MTI: maltose trehalose isomerase | Trehalose ⇌ Maltose | cytoplasm | 5.4.99.16 | g.25748.CDS.2509 or g.25748.CDS.195 or g.25748.CDS.157 | -
MALTATr: maltose O-acetyltransferase | Acetyl-CoA + Maltose ⇌ Acetyl-maltose + Coenzyme A | cytoplasm | 2.3.1.79 | g.25748.CDS.357 | -

Genes: g.25748.CDS.2097, g.25748.CDS.357, g.25748.CDS.2509, g.25748.CDS.195, g.25748.CDS.157